Pathway: Tyrosine metabolism - Pseudomonas brassicacearum DF41
KEGG pathway pbc00350
Organism: Pseudomonas brassicacearum DF41 (Prokaryotes > Bacteria > other Gammaproteobacteria > Pseudomonas)
Derived from the reference map by orthology, which does not show that the pathway is active here.
Class: Metabolism > Amino acid metabolism

Tyrosine degradation, tyrosine => homogentisate (module M00044, complete in this genome):
1) L-Tyrosine <=> 3-(4-Hydroxyphenyl)pyruvate. L-Tyrosine + 2-Oxoglutarate <=> 3-(4-Hydroxyphenyl)pyruvate + L-Glutamate (R00734, EC 2.6.1.1, 2.6.1.57, 2.6.1.9). Catalysed by aspartate aminotransferase: CD58_08085; histidinol-phosphate aminotransferase: CD58_04680, CD58_08655, CD58_18930; aromatic-amino-acid transaminase: CD58_10030.
2) 3-(4-Hydroxyphenyl)pyruvate => Homogentisate. 3-(4-Hydroxyphenyl)pyruvate + Oxygen <=> Homogentisate + CO2 (R02521, EC 1.13.11.27). Catalysed by 4-hydroxyphenylpyruvate dioxygenase: CD58_12030.
3) Homogentisate => 4-Maleylacetoacetate. Homogentisate + Oxygen <=> 4-Maleylacetoacetate (R02519, EC 1.13.11.5). Catalysed by homogentisate 1,2-dioxygenase: CD58_04880.
4) 4-Maleylacetoacetate <=> 4-Fumarylacetoacetate (R03181, EC 5.2.1.2). Catalysed by maleylacetoacetate isomerase: CD58_04890.
5) 4-Fumarylacetoacetate => Acetoacetate + Fumarate. Acetoacetate + Fumarate <=> 4-Fumarylacetoacetate + H2O (R01364, EC 3.7.1.2). Catalysed by fumarylacetoacetase: CD58_04885.

Homoprotocatechuate degradation, homoprotocatechuate => 2-oxohept-3-enedioate (module M00533, complete in this genome):
1) 3,4-Dihydroxyphenylacetate <=> 2-Hydroxy-5-carboxymethylmuconate semialdehyde. 3,4-Dihydroxyphenylacetate + Oxygen <=> 2-Hydroxy-5-carboxymethylmuconate semialdehyde (R03303, EC 1.13.11.15). Catalysed by 3,4-dihydroxyphenylacetate 2,3-dioxygenase: CD58_13835, CD58_18790.
2) 2-Hydroxy-5-carboxymethylmuconate semialdehyde <=> 5-Carboxymethyl-2-hydroxymuconate. 2-Hydroxy-5-carboxymethylmuconate semialdehyde + NAD+ + H2O <=> 5-Carboxymethyl-2-hydroxymuconate + NADH + H+ (R04418, EC 1.2.1.60). Catalysed by 5-carboxymethyl-2-hydroxymuconic-semialdehyde dehydrogenase: CD58_13840.
3) 5-Carboxymethyl-2-hydroxymuconate <=> 5-Carboxy-2-oxohept-3-enedioate (R04379, EC 5.3.3.10). Catalysed by 5-carboxymethyl-2-hydroxymuconate isomerase: CD58_07625, CD58_13830.
4) 5-Carboxy-2-oxohept-3-enedioate => 2-Hydroxyhepta-2,4-dienedioate. 5-Carboxy-2-oxohept-3-enedioate <=> 2-Hydroxyhepta-2,4-dienedioate + CO2 (R04380, EC 4.1.1.68). Catalysed by 5-oxopent-3-ene-1,2,5-tricarboxylate decarboxylase / 2-hydroxyhepta-2,4-diene-1,7-dioate isomerase: CD58_13845, CD58_13850.
5) 2-Hydroxyhepta-2,4-dienedioate <=> 2-Oxohept-3-enedioate. 2-Oxohept-3-enedioate <=> 2-Hydroxyhepta-2,4-dienedioate (R04134, EC 5.3.3.-). Catalysed by 5-oxopent-3-ene-1,2,5-tricarboxylate decarboxylase / 2-hydroxyhepta-2,4-diene-1,7-dioate isomerase: CD58_13845, CD58_13850.

Further reactions:
* 3,4-Dihydroxyphenylacetaldehyde => 3,4-Dihydroxyphenylacetate. 3,4-Dihydroxyphenylacetaldehyde + NAD+ + H2O <=> 3,4-Dihydroxyphenylacetate + NADH + H+ (R03300, EC 1.2.1.39). Catalysed by phenylacetaldehyde dehydrogenase: CD58_15350, CD58_17345, CD58_17690.
* Tyramine => 4-Hydroxyphenylacetaldehyde. Tyramine + H2O + Oxygen <=> 4-Hydroxyphenylacetaldehyde + Ammonia + Hydrogen peroxide (R02382, EC 1.4.3.4). Catalysed by monoamine oxidase: CD58_27760.
* 4-Hydroxyphenylacetaldehyde <=> 4-Hydroxyphenylacetate. 4-Hydroxyphenylacetaldehyde + NAD+ + H2O <=> 4-Hydroxyphenylacetate + NADH + H+ (R02695, EC 1.2.1.39). Catalysed by phenylacetaldehyde dehydrogenase: CD58_15350, CD58_17345, CD58_17690.
* 3-Fumarylpyruvate => Pyruvate + Fumarate. 3-Fumarylpyruvate + H2O <=> Fumarate + Pyruvate (R01085, EC 3.7.1.20). Catalysed by fumarylpyruvate hydrolase: CD58_21070.
* 4-Hydroxyphenylacetate => 3,4-Dihydroxyphenylacetate. 4-Hydroxyphenylacetate + Oxygen + NADH + H+ <=> 3,4-Dihydroxyphenylacetate + NAD+ + H2O (R02698, EC 1.14.14.9). Catalysed by 4-hydroxyphenylacetate 3-hydroxylase, reductase component: CD58_13805; 4-hydroxyphenylacetate 3-monooxygenase: CD58_13800.
* 2-Hydroxyhepta-2,4-dienedioate => 2,4-Dihydroxyhept-2-enedioate. 2-Hydroxyhepta-2,4-dienedioate + H2O <=> 2,4-Dihydroxyhept-2-enedioate (R06897, EC 4.2.1.-). Catalysed by 2-oxo-hept-3-ene-1,7-dioate hydratase: CD58_13820.
* 2,4-Dihydroxyhept-2-enedioate => Succinate semialdehyde. Succinate semialdehyde + Pyruvate <=> 2,4-Dihydroxyhept-2-enedioate (R01647, EC 4.1.2.52). Catalysed by 4-hydroxy-2-oxoheptanedioate aldolase: CD58_13815, CD58_14335, CD58_18140.
* Succinate semialdehyde => Succinate. Succinate semialdehyde + NAD+ + H2O <=> Succinate + NADH + H+ (R00713, EC 1.2.1.16). Catalysed by succinate-semialdehyde dehydrogenase / glutarate-semialdehyde dehydrogenase: gabD (CD58_00745), gabD (CD58_11525), gabD (CD58_17500), gabD (CD58_18145).
* Succinate semialdehyde => Succinate. Succinate semialdehyde + NADP+ + H2O <=> Succinate + NADPH + H+ (R00714, EC 1.2.1.16, 1.2.1.79). Catalysed by succinate-semialdehyde dehydrogenase / glutarate-semialdehyde dehydrogenase: gabD.
* 2-Oxohept-3-enedioate => 2,4-Dihydroxyhept-2-enedioate. 2-Oxohept-3-enedioate + H2O <=> 2,4-Dihydroxyhept-2-enedioate (R04132, EC 4.2.1.-). Catalysed by 2-oxo-hept-3-ene-1,7-dioate hydratase: CD58_13820.
* Dopamine => 3,4-Dihydroxyphenylacetaldehyde. Dopamine + H2O + Oxygen <=> 3,4-Dihydroxyphenylacetaldehyde + Ammonia + Hydrogen peroxide (R04300, EC 1.4.3.4). Catalysed by monoamine oxidase: CD58_27760.
* 3-Methoxytyramine => 3-Methoxy-4-hydroxyphenylacetaldehyde. 3-Methoxytyramine + H2O + Oxygen <=> 3-Methoxy-4-hydroxyphenylacetaldehyde + Hydrogen peroxide + Ammonia (R04890, EC 1.4.3.4). Catalysed by monoamine oxidase: CD58_27760.
* L-Noradrenaline => 3,4-Dihydroxymandelaldehyde. L-Noradrenaline + H2O + Oxygen <=> 3,4-Dihydroxymandelaldehyde + Ammonia + Hydrogen peroxide (R02532, EC 1.4.3.4). Catalysed by monoamine oxidase: CD58_27760.
* L-Normetanephrine => 3-Methoxy-4-hydroxyphenylglycolaldehyde. L-Normetanephrine + H2O + Oxygen <=> 3-Methoxy-4-hydroxyphenylglycolaldehyde + Ammonia + Hydrogen peroxide (R04893, EC 1.4.3.4). Catalysed by monoamine oxidase: CD58_27760.
* L-Adrenaline => 3,4-Dihydroxymandelaldehyde. L-Adrenaline + H2O + Oxygen <=> 3,4-Dihydroxymandelaldehyde + Methylamine + Hydrogen peroxide (R02919, EC 1.4.3.4). Catalysed by monoamine oxidase: CD58_27760.
* L-Metanephrine => 3-Methoxy-4-hydroxyphenylglycolaldehyde. L-Metanephrine + H2O + Oxygen <=> 3-Methoxy-4-hydroxyphenylglycolaldehyde + Hydrogen peroxide + Methylamine (R04894, EC 1.4.3.4). Catalysed by monoamine oxidase: CD58_27760.
* 3,4-Dihydroxyphenylethyleneglycol <=> 3,4-Dihydroxymandelaldehyde. 3,4-Dihydroxyphenylethyleneglycol + NAD+ <=> 3,4-Dihydroxymandelaldehyde + NADH + H+ (R04880, EC 1.1.1.1). Catalysed by S-(hydroxymethyl)glutathione dehydrogenase / alcohol dehydrogenase: CD58_06175; alcohol dehydrogenase, propanol-preferring: CD58_16720; alcohol dehydrogenase: CD58_07280.

Modules complete in this genome:
* Tyrosine degradation, tyrosine => homogentisate (M00044)
* Homoprotocatechuate degradation, homoprotocatechuate => 2-oxohept-3-enedioate (M00533)
